# Propanoate metabolism - Rhodococcus sp. WB9
KEGG pathway rhwb00640
Organism: Rhodococcus sp. WB9 (Prokaryotes > Bacteria > Actinomycetota > Rhodococcus)
Genes are placed on KEGG's reference pathway by orthology. The organism may not use every step.
Class: Metabolism > Carbohydrate metabolism

Propanoyl-CoA metabolism, propanoyl-CoA => succinyl-CoA (module M00741, complete in this genome)
(1) Propanoyl-CoA => (S)-Methylmalonyl-CoA. ATP + Propanoyl-CoA + HCO3- <=> ADP + Orthophosphate + (S)-Methylmalonyl-CoA (R01859, EC 6.4.1.3). Catalysed by acetyl-CoA/propionyl-CoA/long-chain acyl-CoA carboxylase, biotin carboxylase, biotin carboxyl carrier protein: FND50_01080, FND50_13960; acetyl-CoA/propionyl-CoA carboxylase carboxyl transferase subunit: FND50_24000; propionyl-CoA/long-chain acyl-CoA carboxylase carboxyl transferase subunit: FND50_14010; acyl-CoA carboxylase epsilon subunit: FND50_14005.
(2) (S)-Methylmalonyl-CoA <=> (R)-Methylmalonyl-CoA. (R)-Methylmalonyl-CoA <=> (S)-Methylmalonyl-CoA (R02765, EC 5.1.99.1). Catalysed by methylmalonyl-CoA/ethylmalonyl-CoA epimerase: mce (FND50_25590).
(3) (R)-Methylmalonyl-CoA <=> Succinyl-CoA (R00833, EC 5.4.99.2). Catalysed by methylmalonyl-CoA mutase: FND50_18350, scpA (FND50_18355).

Further reactions
* Propanoyl-CoA <=> Propenoyl-CoA. Propanoyl-CoA + Oxygen <=> Propenoyl-CoA + Hydrogen peroxide (R12356, EC 1.3.3.6). Catalysed by acyl-CoA oxidase: FND50_28455.
* Propenoyl-CoA <=> 3-Hydroxypropionyl-CoA. 3-Hydroxypropionyl-CoA <=> Propenoyl-CoA + H2O (R03045, EC 4.2.1.17). Catalysed by enoyl-CoA hydratase: FND50_02705, FND50_14805, FND50_16985, FND50_26025; 3-hydroxyacyl-CoA dehydrogenase / enoyl-CoA hydratase / 3-hydroxybutyryl-CoA epimerase: FND50_03255, FND50_21130.
* 3-Oxopropanoate => Acetyl-CoA. 3-Oxopropanoate + CoA + NAD+ <=> Acetyl-CoA + CO2 + NADH + H+ (R00705, EC 1.2.1.18, 1.2.1.27). Catalysed by malonate-semialdehyde dehydrogenase (acetylating) / methylmalonate-semialdehyde dehydrogenase: FND50_04590, FND50_04955, FND50_24760, FND50_26045, FND50_32360.
* 3-Oxopropanoate => Acetyl-CoA. 3-Oxopropanoate + CoA + NADP+ <=> Acetyl-CoA + CO2 + NADPH + H+ (R00706, EC 1.2.1.18). Catalysed by malonate-semialdehyde dehydrogenase (acetylating) / methylmalonate-semialdehyde dehydrogenase: FND50_04590, FND50_04955, FND50_24760, FND50_26045, FND50_32360.
* (Z)-But-2-ene-1,2,3-tricarboxylate <=> (2S,3R)-3-Hydroxybutane-1,2,3-tricarboxylate. (2S,3R)-3-Hydroxybutane-1,2,3-tricarboxylate <=> (Z)-But-2-ene-1,2,3-tricarboxylate + H2O (R04425, EC 4.2.1.99). Catalysed by aconitate hydratase A / 2-methylisocitrate dehydratase: acnA (FND50_18245), FND50_30195.
* (2S,3R)-3-Hydroxybutane-1,2,3-tricarboxylate <=> Succinate. (2S,3R)-3-Hydroxybutane-1,2,3-tricarboxylate <=> Pyruvate + Succinate (R00409, EC 4.1.3.30). Catalysed by isocitrate/methylisocitrate lyase: aceA (FND50_28805).
* Propanoyl-CoA <=> Propionyladenylate. Propionyladenylate + CoA <=> AMP + Propanoyl-CoA (R00926, EC 6.2.1.1, 6.2.1.17). Catalysed by acetyl-CoA synthetase: acs (FND50_03885), FND50_05470, FND50_15440, acsA (FND50_18825), FND50_26405, FND50_32690; propionyl-CoA synthetase: FND50_07790, FND50_34845.
* Propionyladenylate <=> Propanoate. ATP + Propanoate <=> Diphosphate + Propionyladenylate (R01354, EC 6.2.1.1, 6.2.1.17). Catalysed by acetyl-CoA synthetase: acs, FND50_05470, FND50_15440, acsA, FND50_26405, FND50_32690; propionyl-CoA synthetase: FND50_07790, FND50_34845.
* Propanoate <=> Propanoyl-CoA. ATP + Propanoate + CoA <=> ADP + Orthophosphate + Propanoyl-CoA (R00920, EC 6.2.1.13). Catalysed by acetate---CoA ligase (ADP-forming): FND50_21060.
* Propanoyl phosphate <=> Propanoyl-CoA. Propanoyl-CoA + Orthophosphate <=> Propanoyl phosphate + CoA (R00921, EC 2.3.1.8). Catalysed by phosphate acetyltransferase: FND50_29170.
* Thiamin diphosphate + 2-Oxobutanoate => 2-(alpha-Hydroxypropyl)thiamine diphosphate. 2-Oxobutanoate + Thiamin diphosphate <=> 2-(alpha-Hydroxypropyl)thiamine diphosphate + CO2 (R10996, EC 1.2.4.4). Catalysed by 2-oxoisovalerate dehydrogenase E1 component subunit alpha: pdhA (FND50_26210), pdhA (FND50_34035), pdhA (FND50_35175); 2-oxoisovalerate dehydrogenase E1 component subunit beta: FND50_26215, FND50_34030, FND50_35170; 2-oxoisovalerate dehydrogenase E1 component: FND50_20285, FND50_33960.
* 2-(alpha-Hydroxypropyl)thiamine diphosphate + Enzyme N6-(lipoyl)lysine <=> Enzyme N6-(S-propyldihydrolipoyl)lysine + Thiamin diphosphate (R10997, EC 1.2.4.4). Catalysed by 2-oxoisovalerate dehydrogenase E1 component subunit alpha: pdhA; 2-oxoisovalerate dehydrogenase E1 component subunit beta: FND50_26215, FND50_34030, FND50_35170; 2-oxoisovalerate dehydrogenase E1 component: FND50_20285, FND50_33960.
* Enzyme N6-(S-propyldihydrolipoyl)lysine => Enzyme N6-(dihydrolipoyl)lysine + Propanoyl-CoA. Propanoyl-CoA + Enzyme N6-(dihydrolipoyl)lysine <=> CoA + Enzyme N6-(S-propyldihydrolipoyl)lysine (R10998, EC 2.3.1.168). Catalysed by 2-oxoisovalerate dehydrogenase E2 component (dihydrolipoyl transacylase): FND50_26220, FND50_34025, FND50_35165.
* Enzyme N6-(dihydrolipoyl)lysine => Enzyme N6-(lipoyl)lysine. Enzyme N6-(dihydrolipoyl)lysine + NAD+ <=> Enzyme N6-(lipoyl)lysine + NADH + H+ (R07618, EC 1.8.1.4). Catalysed by dihydrolipoyl dehydrogenase: lpdA (FND50_28895), lpdA (FND50_32140), lpdA (FND50_34020), lpdA (FND50_35160).
* Propanoate <=> Propanoyl-CoA. Acetyl-CoA + Propanoate <=> Acetate + Propanoyl-CoA (R00928, EC 2.8.3.1). Catalysed by propionate CoA-transferase: FND50_30295.
* Propanoate <=> Propanoyl phosphate. ATP + Propanoate <=> ADP + Propanoyl phosphate (R01353, EC 2.7.2.1). Catalysed by acetate kinase: FND50_29165.
* Propenoyl-CoA => Propanoyl-CoA. Propanoyl-CoA + NADP+ <=> Propenoyl-CoA + NADPH + H+ (R00919, EC 1.3.1.-). Catalysed by acrylyl-CoA reductase (NADPH): FND50_31530, FND50_34830.
* beta-Alanine <=> 3-Oxopropanoate. beta-Alanine + 2-Oxoglutarate <=> 3-Oxopropanoate + L-Glutamate (R00908, EC 2.6.1.19). Catalysed by 4-aminobutyrate aminotransferase: FND50_04935; 4-aminobutyrate aminotransferase / (S)-3-amino-2-methylpropionate transaminase / 5-aminovalerate transaminase: gabT (FND50_10325).
* Acetyl-CoA => Malonyl-CoA. ATP + Acetyl-CoA + HCO3- <=> ADP + Orthophosphate + Malonyl-CoA (R00742, EC 6.4.1.2). Catalysed by acetyl-CoA carboxylase biotin carboxyl carrier protein: FND50_14265; acetyl-CoA/propionyl-CoA/long-chain acyl-CoA carboxylase, biotin carboxylase, biotin carboxyl carrier protein: FND50_01080, FND50_13960; acetyl-CoA/propionyl-CoA carboxylase carboxyl transferase subunit: FND50_24000.
* (S)-Methylmalonate semialdehyde => Propanoyl-CoA. (S)-Methylmalonate semialdehyde + CoA + NAD+ <=> Propanoyl-CoA + CO2 + NADH + H+ (R00935, EC 1.2.1.27). Catalysed by malonate-semialdehyde dehydrogenase (acetylating) / methylmalonate-semialdehyde dehydrogenase: FND50_04590, FND50_04955, FND50_24760, FND50_26045, FND50_32360.
* Succinate <=> Succinyl-CoA. ATP + Succinate + CoA <=> ADP + Orthophosphate + Succinyl-CoA (R00405, EC 6.2.1.5). Catalysed by succinyl-CoA synthetase alpha subunit: sucD (FND50_10200); succinyl-CoA synthetase beta subunit: sucC (FND50_10195).
* (S)-Lactate <=> Lactoyl-CoA. Lactoyl-CoA + Propanoate <=> (S)-Lactate + Propanoyl-CoA (R01449, EC 2.8.3.1). Catalysed by propionate CoA-transferase: FND50_30295.

Modules complete in this genome
* Propanoyl-CoA metabolism, propanoyl-CoA => succinyl-CoA (M00741)
